One subsystem of Escherichia coli str. K-12 substr. MG1655 (cnapy-org/metabolic-pathway-maps), a genome-scale metabolic model of Escherichia coli str. K-12 substr. MG1655: 10 reactions and 9 genes.

1. Phosphoribosylpyrophosphate synthetase, EC 2.7.6.1
   ATP + Alpha-D-Ribose 5-phosphate <-> AMP + H+ + 5-Phospho-alpha-D-ribose 1-diphosphate  (cytosol)
   Genes: prs [b1207]

2. ATP phosphoribosyltransferase, EC 2.4.2.17
   ATP + 5-Phospho-alpha-D-ribose 1-diphosphate -> Diphosphate + 1-(5-Phosphoribosyl)-ATP  (cytosol)
   Genes: hisG [b2019]

3. Phosphoribosyl-ATP pyrophosphatase, EC 3.6.1.31
   H2O + 1-(5-Phosphoribosyl)-ATP -> H+ + Diphosphate + 1-(5-Phosphoribosyl)-AMP  (cytosol)
   Genes: hisI [b2026]

4. Phosphoribosyl-AMP cyclohydrolase, EC 3.5.4.19
   H2O + 1-(5-Phosphoribosyl)-AMP -> 1-(5-Phosphoribosyl)-5-[(5-phosphoribosylamino)methylideneamino]imidazole-4-carboxamide  (cytosol)
   Genes: hisI [b2026]

5. 1-(5-phosphoribosyl)-5-[(5-phosphoribosylamino)methylideneamino)imidazole-4-carboxamide isomerase, EC 5.3.1.16
   1-(5-Phosphoribosyl)-5-[(5-phosphoribosylamino)methylideneamino]imidazole-4-carboxamide -> 5-[(5-phospho-1-deoxyribulos-1-ylamino)methylideneamino]-1-(5-phosphoribosyl)imidazole-4-carboxamide  (cytosol)
   Genes: hisA [b2024]

6. Imidazole-glycerol-3-phosphate synthase, EC 2.4.2.-, 4.1.3.-, 4.3.2.
   L-Glutamine + 5-[(5-phospho-1-deoxyribulos-1-ylamino)methylideneamino]-1-(5-phosphoribosyl)imidazole-4-carboxamide -> 5-Amino-1-(5-Phospho-D-ribosyl)imidazole-4-carboxamide + D-erythro-1-(Imidazol-4-yl)glycerol 3-phosphate + L-Glutamate + H+  (cytosol)
   Genes: hisH [b2023] and hisF [b2025]

7. Imidazoleglycerol-phosphate dehydratase, EC 4.2.1.19
   D-erythro-1-(Imidazol-4-yl)glycerol 3-phosphate -> H2O + 3-(Imidazol-4-yl)-2-oxopropyl phosphate  (cytosol)
   Genes: hisB [b2022]

8. Histidinol-phosphate transaminase, EC 2.6.1.9
   L-Glutamate + 3-(Imidazol-4-yl)-2-oxopropyl phosphate -> 2-Oxoglutarate + L-Histidinol phosphate  (cytosol)
   Genes: hisC [b2021]

9. Histidinol-phosphatase, EC 3.1.3.15
   H2O + L-Histidinol phosphate -> L-Histidinol + Phosphate  (cytosol)
   Genes: hisB [b2022]

10. Histidinol dehydrogenase, EC 1.1.1.23
   H2O + L-Histidinol + 2 NAD+ -> 3 H+ + L-Histidine + 2 NADH  (cytosol)
   Genes: hisD [b2020]

Subsystem: Histidine Metabolism